# Lipoic acid metabolism - Pseudomonas sp. 31-12
KEGG pathway pssz00785
Organism: Pseudomonas sp. 31-12 (Prokaryotes > Bacteria > other Gammaproteobacteria > Pseudomonas)
The steps and any description are KEGG's general ones. This genome's genes are matched to them by orthology.
Only part of this genome's gene assignments is listed here.
Class: Metabolism > Metabolism of cofactors and vitamins

## Glycine cleavage system (module M00621, partly present)
(1) Glycine + Lipoylprotein => [Protein]-S8-aminomethyldihydrolipoyllysine + CO2. Reaction R03425.
(2) [Protein]-S8-aminomethyldihydrolipoyllysine + Tetrahydrofolate <=> Dihydrolipoylprotein + 5,10-Methylenetetrahydrofolate + Ammonia (R04125, EC 2.1.2.10). Catalysed by glycine cleavage system T protein (aminomethyltransferase): gcvT (DJ564_31235).
(3) Dihydrolipoylprotein <=> Lipoylprotein. Dihydrolipoylprotein + NAD+ <=> Lipoylprotein + NADH + H+ (R03815, EC 1.8.1.4). Catalysed by dihydrolipoyl dehydrogenase: lpdA (DJ564_00750), lpdA (DJ564_09575), lpdA (DJ564_13950).
(4) From the substrate of step 2: Glycine + Tetrahydrofolate => Ammonia + 5,10-Methylenetetrahydrofolate. Glycine + Tetrahydrofolate + NAD+ <=> 5,10-Methylenetetrahydrofolate + Ammonia + CO2 + NADH + H+ (R01221, EC 1.4.1.27). Catalysed by dihydrolipoyl dehydrogenase: lpdA; glycine cleavage system T protein (aminomethyltransferase): gcvT; glycine cleavage system H protein: gcvH (DJ564_25450), gcvH (DJ564_31230).

## Further reactions
* Pyruvate + Thiamin diphosphate => 2-(alpha-Hydroxyethyl)thiamine diphosphate. Pyruvate + Thiamin diphosphate <=> 2-(alpha-Hydroxyethyl)thiamine diphosphate + CO2 (R00014, EC 1.2.4.1). Catalysed by pyruvate dehydrogenase E1 component: aceE (DJ564_03350).
* 2-(alpha-Hydroxyethyl)thiamine diphosphate + Enzyme N6-(lipoyl)lysine <=> [Dihydrolipoyllysine-residue acetyltransferase] S-acetyldihydrolipoyllysine + Thiamin diphosphate (R03270, EC 1.2.4.1). Catalysed by pyruvate dehydrogenase E1 component: aceE.
* Enzyme N6-(dihydrolipoyl)lysine <=> Enzyme N6-(lipoyl)lysine. Enzyme N6-(dihydrolipoyl)lysine + NAD+ <=> Enzyme N6-(lipoyl)lysine + NADH + H+ (R07618, EC 1.8.1.4). Catalysed by dihydrolipoyl dehydrogenase: lpdA.
